Inositol phosphate metabolism in Escherichia coli KTE183
Subsystem of AGORA2 Escherichia coli KTE183, a genome-scale metabolic model of Escherichia coli KTE183, version 2.01. It holds 13 reactions and 11 genes.

1. 1-Phosphatidyl-1D-Myo-Inositol-3, 4-Bisphosphate 4-Phosphohydrolase, EC 3.1.3.66
   H2O + 1-phosphatidyl-1D-myo-inositol 3,4-bisphosphate(5-) → 1-phosphatidyl-1D-myo-inositol 3-phosphate(3-) + phosphate  (cytosol)
   Genes: A13C_RS06545
   Rhea 17196; KEGG R07299

2. Phosphatidylinositol-3, 4, 5-Trisphosphate 3-Phosphatase, EC 3.1.3.67
   H2O + 1-phosphatidyl-1D-myo-inositol 3,4-bisphosphate(5-) → 1-phosphatidyl-1D-myo-inositol 4-phosphate(3-) + phosphate  (cytosol)
   Genes: WP_000106820.1

3. ATP:1-phosphatidyl-1D-myo-inositol-4-phosphate 5-phosphotransferase
   ATP + 1-phosphatidyl-1D-myo-inositol 4-phosphate(3-) ⇌ ADP + H+ + phosphatidylinositol 4,5-bisphosphate  (cytosol)
   Genes: WP_000193393.1 or WP_000818618.1

4. Phosphatidylinositol-3,4,5-trisphosphate 3-phosphohydrolase
   H2O + 1-phosphatidyl-1D-myo-inositol 3,4,5-trisphosphate(7-) ⇌ phosphatidylinositol 4,5-bisphosphate + phosphate  (cytosol)
   Genes: WP_000491481.1

5. Inositol-1, 3-Bisphosphate 3-Phosphatase, EC 3.1.3.64
   H2O + 1D-myo-Inositol 1,3-bisphosphate → 1D-myo-inositol 1-phosphate(2-) + phosphate  (cytosol)
   Genes: WP_000106820.1
   MetaNetX MNXR101563

6. Myo-Inositol 1-Phosphatase, EC 3.1.3.25
   H2O + 1D-myo-inositol 1-phosphate(2-) → myo-inositol + phosphate  (cytosol)
   Genes: A13C_RS15795
   Rhea 27673; KEGG R01185; MetaNetX MNXR101570

7. Inositol-1, 4, 5-Trisphosphate 3-Kinase
   ATP + 1D-myo-inositol 1,4,5-trisphosphate(6-) → ADP + H+ + 1D-myo-inositol 1,3,4,5-tetrakisphosphate(8-)  (cytosol)
   Genes: WP_000570557.1 or A13C_RS00810
   MetaNetX MNXR101564

8. Inositol-1, 3, 4, 5-Trisphosphate 5-Phosphatase
   H2O + 1D-myo-inositol 1,3,4,5-tetrakisphosphate(8-) → 1D-myo-inositol 1,3,4-trisphosphate(6-) + phosphate  (cytosol)
   Genes: WP_000589432.1
   MetaNetX MNXR100889

9. Inositol-1, 4, 5-Trisphosphate 5-Phosphatase
   H2O + 1D-myo-inositol 1,4,5-trisphosphate(6-) → (1R,2R,3R,4R,5R,6S)-2,3,5,6-tetrahydroxy-4-(phosphonatooxy)cyclohexyl phosphate + phosphate  (cytosol)
   Genes: WP_000589432.1
   MetaNetX MNXR101565

10. Inositol-3, 4-Bisphosphate 4-Phosphatase, EC 3.1.3.66
   H2O + 1D-myo-Inositol 3,4-bisphosphate → 1D-myo-inositol 3-phosphate(2-) + phosphate  (cytosol)
   Genes: A13C_RS06545
   MetaNetX MNXR100776

11. Myo-Inositol 3-Phosphatase, EC 3.1.3.25
   H2O + 1D-myo-inositol 3-phosphate(2-) → myo-inositol + phosphate  (cytosol)
   Genes: A13C_RS15795
   Rhea 30742; KEGG R01187; MetaNetX MNXR101574

12. Myo-Inositol 4-Phosphatase, EC 3.1.3.25
   H2O + 1D-myo-inositol 4-phosphate(2-) → myo-inositol + phosphate  (cytosol)
   Genes: A13C_RS15795
   Rhea 30738; KEGG R01186; MetaNetX MNXR101579

13. myo-Inositol-hexakisphosphate 6-phosphohydrolase
   H2O + myo-inositol hexakisphosphate(12-) ⇌ myo-inositol 1,3,4,5,6-pentakisphosphate(10-) + phosphate  (cytosol)
   Genes: WP_001132964.1 or A13C_RS05520

Genes: A13C_RS06545, WP_000106820.1, WP_000589432.1, WP_000570557.1, A13C_RS00810, A13C_RS15795, WP_001132964.1, A13C_RS05520, WP_000491481.1, WP_000193393.1, WP_000818618.1